Organism: Saccharomyces cerevisiae S288C
Source: YMDB

## Proteins
Probable 1-acyl-sn-glycerol-3-phosphate acyltransferase (SLC1, YDL052C, P33333); Glycerol-3-phosphate O-acyltransferase 1 (GPT1, YBL011W, P32784); Glycerol-3-phosphate O-acyltransferase 2 (GPT2, YKR067W, P36148); Lysophospholipid acyltransferase (ALE1, YOR175C, Q08548); CDP-diacylglycerol--glycerol-3-phosphate 3-phosphatidyltransferase (PGS1, YCL004W, P25578); Phosphatidate cytidylyltransferase (CDS1, YBR029C, P38221); Cardiolipin synthase (CRD1, YDL142C, Q07560); Lipase 5 (TGL5, YOR081C, Q12043); Lipase 4 (TGL4, YKR089C, P36165); Phosphatidylglycerophosphatase GEP4, mitochondrial (GEP4, YHR100C, P38812); Taz1p (N1NWI7); Cld1p (N1P9W4); Mitochondrial distribution and morphology protein 35 (MDM35, YKL053C-A, O60200); Mitochondrial distribution and morphology protein 10 (MDM10, YAL010C, P18409); Maintenance of mitochondrial morphology protein 1 (MMM1, YLL006W, P41800); Mitochondrial distribution and morphology protein 34 (MDM34, YGL219C, P53083); Phosphatidate cytidylyltransferase, mitochondrial (TAM41, YGR046W, P53230); Protein UPS1, mitochondrial (UPS1, YLR193C, Q05776); Lysophosphatidic acid:oleoyl-CoA acyltransferase 1 (LOA1, YPR139C, Q06508); Mitochondrial distribution and morphology protein 12 (MDM12, YOL009C, Q92328)

## Metabolites
Coenzyme A; Glycerol 3-phosphate; Pyrophosphate; LPA(16:0/0:0); Cytidine triphosphate; Palmityl-CoA; Dihydroxyacetone phosphate; Cytidine monophosphate; NADPH; NADP; hexadec-2-enoyl-CoA; palmitoyl-CoA; hydron; water; phosphate; PA(16:0/16:1(9Z)); CL(12:0/15:0/20:1(13Z)/25:1(11Z)); 1-MLCL(0:0/16:0/16:0/16:0); 2-MLCL(16:0/16:0/16:0/0:0); CDP-DG(12:0/15:0); CDP-DG(20:1(13Z)/25:1(11Z)); PA(12:0/15:0); PGP(16:0/16:0); PG(16:0/16:0); Glycerone phosphate

## Reactions of these enzymes among the pathway's metabolites
1. PA(12:0/15:0) + Hydrogen Ion + Cytidine triphosphate => Pyrophosphate + CDP-DG(12:0/15:0); enzyme: Phosphatidate cytidylyltransferase (CDS1), Phosphatidate cytidylyltransferase, mitochondrial (TAM41)
2. CDP-DG(12:0/15:0) + Glycerol 3-phosphate => PGP(16:0/16:0) + Hydrogen Ion + Cytidine monophosphate; enzyme: CDP-diacylglycerol--glycerol-3-phosphate 3-phosphatidyltransferase (PGS1)
3. PGP(16:0/16:0) + water => phosphate + PG(16:0/16:0); enzyme: Phosphatidylglycerophosphatase GEP4, mitochondrial (GEP4)
4. PG(16:0/16:0) + CDP-DG(20:1(13Z)/25:1(11Z)) => Cytidine monophosphate + Hydrogen Ion + CL(12:0/15:0/20:1(13Z)/25:1(11Z)); enzyme: Cardiolipin synthase (CRD1)
5. CL(12:0/15:0/20:1(13Z)/25:1(11Z)) => 1-MLCL(0:0/16:0/16:0/16:0); enzyme: Cld1p (N1P9W4)
6. 2-MLCL(16:0/16:0/16:0/0:0) => CL(12:0/15:0/20:1(13Z)/25:1(11Z)); enzyme: Taz1p (N1NWI7)

Pathway: Cardiolipin Biosynthesis CL(12:0/15:0/20:1(13Z)/25:1(11Z)) (PW006924)